KBase model GCF_000007805.1: genome-scale metabolic model of Pseudomonas syringae pv. tomato str. DC3000

The model has 1346 reactions, 1210 metabolites and 1068 genes. Metabolites by compartment: cytosol 1085, extracellular space 125.
The model file names no subsystems; reactions are grouped by the subsystem or pathway that their identifiers have in BiGG, VMH, KEGG or MetaCyc, so a group may be only a fragment of its pathway.

Subsystems (reactions, genes):
- Reactions with no subsystem: 222, 220
- Exchange and demand reactions: 128, 0
- Glycerophospholipid metabolism: 99, 21
- Transport: 75, 89
- Purine metabolism: 56, 56
- Transport, Inner Membrane: 52, 104
- Porphyrin and chlorophyll metabolism: 37, 27
- Pyrimidine metabolism: 35, 36
- Fatty acid biosynthesis: 29, 29
- Arginine and proline metabolism: 28, 33
- Glycine, serine and threonine metabolism: 25, 40
- Cysteine and methionine metabolism: 22, 21
- Glycolysis / Gluconeogenesis: 20, 34
- Phenylalanine, tyrosine and tryptophan biosynthesis: 20, 25
- Pentose phosphate pathway: 19, 21
- Lipopolysaccharide biosynthesis: 18, 12
- Fatty acid elongation: 17, 6
- Histidine metabolism: 16, 23
- Ubiquinone and other terpenoid-quinone biosynthesis: 15, 15
- Alanine, aspartate and glutamate metabolism: 14, 21
- Glyoxylate and dicarboxylate metabolism: 14, 23
- Folate biosynthesis: 13, 9
- Inorganic Ion Transport and Metabolism: 13, 25
- Vitamin B6 metabolism: 12, 9
- Valine, leucine and isoleucine degradation: 12, 15
- Pantothenate and CoA biosynthesis: 12, 11
- Terpenoid backbone biosynthesis: 12, 7
- Nicotinate and nicotinamide metabolism: 12, 13
- Oxidative Phosphorylation: 10, 19
- Citrate cycle (TCA cycle): 10, 11
- Propanoate metabolism: 10, 10
- Lipopolysaccharide Biosynthesis / Recycling: 10, 3
- Pyruvate metabolism: 9, 11
- Fructose and mannose metabolism: 9, 12
- Riboflavin metabolism: 9, 8
- Valine, leucine and isoleucine biosynthesis: 9, 8
- Amino sugar and nucleotide sugar metabolism: 9, 9
- Lysine degradation: 8, 8
- Lysine biosynthesis: 8, 5
- Peptidoglycan biosynthesis: 7, 4
- Streptomycin biosynthesis: 7, 12
- One carbon pool by folate: 7, 5
- Starch and sucrose metabolism: 7, 8
- Ascorbate and aldarate metabolism: 7, 6
- Glutathione metabolism: 6, 9
- Thiamine metabolism: 6, 5
- Galactose metabolism: 6, 8
- Cofactor and Prosthetic Group Biosynthesis: 5, 7
- beta-Alanine metabolism: 5, 13
- Phenylalanine metabolism: 5, 9
- Nitrogen metabolism: 5, 8
- Inositol phosphate metabolism: 5, 6
- Fatty Acid Degradation: 5, 7
- Sulfur metabolism: 5, 5
- Pentose and glucuronate interconversions: 4, 4
- Benzoate degradation: 4, 9
- Alternate Carbon Metabolism: 4, 3
- Glycerolipid metabolism: 4, 14
- Transport, extracellular: 3, 3
- Taurine and hypotaurine metabolism: 3, 3
- Transport, Vacuolar: 3, 6
- Transport, Outer Membrane Porin: 3, 6
- Carbon fixation in photosynthetic organisms: 3, 5
- Citric Acid Cycle: 3, 5
- D-Glutamine and D-glutamate metabolism: 3, 3
- Biotin metabolism: 3, 3
- Synthesis and degradation of ketone bodies: 3, 4
- Cysteine Metabolism: 2, 4
- glycerol-3-phosphate to cytochrome bo oxidase electron transfer: 2, 1
- Lipid A-core biosynthesis (E. coli K-12): 2, 2
- Methane metabolism: 2, 2
- superpathway of chorismate metabolism: 2, 2
- adenosylcobalamin biosynthesis II (aerobic): 2, 2
- Butanoate metabolism: 2, 10
- D-Alanine metabolism: 2, 1
- aerobic respiration I (cytochrome c): 2, 5
- long-chain fatty acid activation: 2, 9
- Biosynthesis of siderophore group nonribosomal peptides: 1, 4
- superpathway of (Kdo)2-lipid A biosynthesis: 1, 1
- (aminomethyl)phosphonate degradation: 1, 1
- Methionine Metabolism: 1, 1
- Purine and Pyrimidine Biosynthesis: 1, 1
- Cyanoamino acid metabolism: 1, 1
- Vitamin B12 metabolism: 1, 1
- glycerol degradation I: 1, 1
- Butirosin and neomycin biosynthesis: 1, 1
- superpathway of phospholipid biosynthesis I (bacteria): 1, 3
- Peptidoglycan Metabolism: 1, 1
- Aminobenzoate degradation: 1, 2
- Lipoic acid metabolism: 1, 1
- superoxide radicals degradation: 1, 3
- choline-O-sulfate degradation: 1, 1
- TCA cycle VII (acetate-producers): 1, 1
- Oxidoreduction of electron transfer metabolites: 1, 13
- rubber biosynthesis: 1, 1
- Alanine and Aspartate Metabolism: 1, 1
- heterolactic fermentation: 1, 1
- ATP biosynthesis: 1, 5
- enterobacterial common antigen biosynthesis: 1, 1
- Selenocompound metabolism: 1, 1
- L-methionine salvage from L-homocysteine: 1, 1
- pyruvate to cytochrome bo oxidase electron transfer: 1, 1
- Valine, leucine, and isoleucine metabolism: 1, 3
- Carbon fixation pathways in prokaryotes: 1, 4
- superpathway of cytosolic glycolysis (plants), pyruvate dehydrogenase and TCA cycle: 1, 3
- Channel-type facilitator: 1, 2
- Styrene degradation: 1, 2
- Carbohydrates and related molecules: 1, 1
- Inositol Metabolism: 1, 1
- Nucleotide Metabolism: 1, 1
- arsenic detoxification (mammals): 1, 1
- superpathway of histidine, purine, and pyrimidine biosynthesis: 1, 1
- Tryptophan metabolism: 1, 2
- Respiration: 1, 2
- superpathway of purine nucleotides de novo biosynthesis II: 1, 1
- pentose phosphate pathway (oxidative branch) I: 1, 1
- Fatty acid activation: 1, 9
- L-lysine biosynthesis I: 1, 0
- Lipids: 1, 0
- Fatty acid synthesis: 1, 0
- L-isoleucine degradation I: 1, 0
- Threonine and Lysine Metabolism: 1, 0
- L-leucine degradation I: 1, 0
- Teichoic acid biosynthesis: 1, 0

Biomass reaction GramNegativeBiomass auto biomass: 35.5403 H2O + 40.1102 ATP + 0.00309647 NAD + 0.00309647 NADP + 0.00309647 CoA + 0.00309647 FAD + 0.00309647 Pyridoxal phosphate + 0.00309647 S-Adenosyl-L-methionine + 0.219088 L-Glutamate + 0.00309647 Heme + 0.00309647 Mn2+ + 0.50987 Glycine + 0.00309647 Zn2+ + 0.427934 L-Alanine + 0.135407 GTP + 0.285438 L-Lysine + 0.200831 L-Aspartate + 0.00309647 GSH + 0.00309647 Sulfate + 0.246697 L-Arginine + 0.0841036 CTP + 0.219088 L-Glutamine + 0.179456 L-Serine + 0.00309647 TPP + 0.00309647 Cu2+ + 0.127801 L-Methionine + 0.0908319 UTP + 0.00309647 Ca2+ + 0.0472019 L-Tryptophan + 0.154519 L-Phenylalanine + 0.120677 L-Tyrosine + 0.0761465 L-Cysteine + 0.00309647 Tetrahydrofolate + 0.00309647 Cl- + 0.375389 L-Leucine + 0.0133601 dATP + 0.00309647 Putrescine + 0.0792636 L-Histidine + 0.184355 L-Proline + 0.200831 L-Asparagine + 0.00309647 Co2+ + 0.352233 L-Valine + 0.211073 L-Threonine + 0.00309647 Calomide + 0.00309647 10-Formyltetrahydrofolate + 0.00309647 K+ + 0.00309647 Riboflavin + 0.0186785 dGTP + 0.00309647 Mg + 0.00309647 Spermidine + 0.241799 L-Isoleucine + 0.00309647 5-Methyltetrahydrofolate + 0.0186785 dCTP + 0.0133601 TTP + 0.00309647 Siroheme + 0.0250106 Bactoprenyl diphosphate + 0.00309647 Fe2+ + 0.00309647 fe3 + 0.00309647 ACP + 0.00309647 2-Demethylmenaquinone 8 + 0.0250106 core oligosaccharide lipid A + 0.00309647 Menaquinone 8 + 0.010648 phosphatidylethanolamine dioctadecanoyl + 0.010648 Phosphatidylglycerol dioctadecanoyl + 0.00309647 Ubiquinone-8 + 0.0250106 Peptidoglycan polymer (n subunits) + 0.010648 Diisoheptadecanoylphosphatidylethanolamine + 0.010648 Dianteisoheptadecanoylphosphatidylethanolamine + 0.010648 Diisoheptadecanoylphosphatidylglycerol + 0.010648 Dianteisoheptadecanoylphosphatidylglycerol + 0.010648 Stearoylcardiolipin (B. subtilis) + 0.010648 Isoheptadecanoylcardiolipin (B. subtilis) + 0.010648 Anteisoheptadecanoylcardiolipin (B. subtilis) + Protein biosynthesis + DNA replication + RNA transcription => 40 ADP + 39.9969 Phosphate + 0.484595 PPi + 40 H+ + 0.00309647 Dimethylbenzimidazole + 0.00309647 Cobinamide + Biomass + 0.00309647 apo-ACP + 0.0250106 Peptidoglycan polymer (n-1 subunits)